One subsystem of Th17_SpecificModel_matlab (HelikarLab/COMO), a genome-scale metabolic model of Homo sapiens: 20 reactions and 20 genes.

1. Carbamoyl-phosphate synthase (glutamine-hydrolysing), EC 6.3.5.5
   2 ATP + L-Glutamine + H2O + Bicarbonate -> 2 ADP + Carbamoyl Phosphate + L-Glutamate + 2 H+ + Orthophosphate  (cytoplasm)
   Genes: CAD

2. ASPCTr, EC 2.1.3.2
   L-Aspartate + Carbamoyl Phosphate <-> N-Carbamoyl-L-Aspartate + H+ + Orthophosphate  (cytoplasm)
   Genes: CAD

3. Dihydroorotase, EC 3.5.2.3
   (S)-Dihydroorotate + H2O <-> N-Carbamoyl-L-Aspartate + H+  (cytoplasm)
   Genes: CAD

4. CTP synthase (glutamine), EC 6.3.4.2
   ATP + L-Glutamine + H2O + Uridine-5'-TrIphosphate -> ADP + Cytidine-5'-Triphosphate + L-Glutamate + 2 H+ + Orthophosphate  (cytoplasm)
   Genes: CTPS1 or CTPS2

5. Dihydoorotic acid dehydrogenase (quinone10), EC 1.3.3.1
   (S)-Dihydroorotate [cytoplasm] + Ubiquinone-10 [mitochondrion] -> Orotate [cytoplasm] + Ubiquinol-10 [mitochondrion]
   Genes: DHODH
   Evidence: PMID 10727948
   Note: _06-15-05 - EC 1.3.3.1 IT based on Bader et al, 1998, Prot. Expr. Purif,., 13,414-422  (I guess it is ubiquinone but i am not sure ) (needs FMN as cofactor) v(enzyme is located in inner-membrane of mitochondria, reaction take place in cytosol (Fig. 8 Rawls et al PMID: 10727948 )

6. Orotate phosphoribosyltransferase, EC 2.4.2.10
   Orotidine 5'-Phosphate + Diphosphate <-> Orotate + 5-Phospho-Alpha-D-Ribose 1-Diphosphate  (cytoplasm)
   Genes: UMPS

7. HMR_4343, EC 2.4.2.9
   5-Phospho-Alpha-D-Ribose 1-Diphosphate + Uracil -> Diphosphate + Uridine-5'-Monophosphate  (cytoplasm)
   Genes: UPRT

8. DTMP kinase in mitochondria, EC 2.7.4.12, 2.7.4.13, 2.7.4.9
   ATP + Deoxythymidine-5'-Phosphate -> ADP + Deoxythymidine-5'-Diphosphate  (mitochondrion)
   Genes: DTYMK

9. DTMP Kinase, EC 2.7.4.9
   Deoxyadenosine Triphosphate + Deoxythymidine-5'-Phosphate <-> Deoxyadenosine Diphosphate + Deoxythymidine-5'-Diphosphate  (mitochondrion)

10. HMR_4182, EC 2.7.1.-
   Cytidine + GTP -> Cytidine 5'-Monophosphate + GDP + H+  (cytoplasm)
   Genes: FAM20B or FN3KRP or NOL9 or FN3K or FGGY

11. HMR_4672, EC 3.5.4.13
   Deoxycytidine-5'-Triphosphate + H2O + H+ -> Deoxyuridine-5'-Triphosphate + Ammonium  (cytoplasm)

12. Orotidine-5'-phosphate decarboxylase, EC 4.1.1.23
   H+ + Orotidine 5'-Phosphate -> CO2 + Uridine-5'-Monophosphate  (cytoplasm)
   Genes: UMPS

13. Nucleoside-Diphosphate Kinase, EC 2.7.4.6
   Deoxyadenosine Triphosphate + Deoxythymidine-5'-Diphosphate <-> Deoxyadenosine Diphosphate + Deoxythymidine-5'-Triphosphate  (cytoplasm)

14. RE2954C, EC 2.7.1.40
   Deoxythymidine-5'-Diphosphate + H+ + Phosphoenolpyruvate <-> Deoxythymidine-5'-Triphosphate + Pyruvate  (cytoplasm)
   Genes: PKM

15. Nucleoside-Diphosphate Kinase, EC 2.7.4.6
   Deoxyadenosine Triphosphate + Deoxythymidine-5'-Diphosphate <-> Deoxyadenosine Diphosphate + Deoxythymidine-5'-Triphosphate  (nucleus)
   Genes: NME1 or NME2

16. Ribonucleoside-Diphosphate Reductase, EC 1.17.4.1
   Reduced Thioredoxin + Uridine-5'-TrIphosphate <-> Deoxyuridine-5'-Triphosphate + H2O + Oxidized Thioredoxin  (nucleus)
   Genes: RRM2B

17. Thymidine Kinase, EC 2.7.1.21
   Deoxyguanosine-5'-Triphosphate + Deoxyuridine <-> Deoxyguanosine-5'-Diphosphate + Deoxyuridine-5'-Monophosphate + H+  (cytoplasm)

18. Thymidine Kinase, EC 2.7.1.21
   Deoxyguanosine-5'-Triphosphate + Deoxyuridine <-> Deoxyguanosine-5'-Diphosphate + Deoxyuridine-5'-Monophosphate + H+  (mitochondrion)
   Genes: TK2

19. Uridine kinase  ATPUridine, EC 2.7.1.48
   ATP + Uridine -> ADP + H+ + Uridine-5'-Monophosphate  (cytoplasm)
   Genes: UCK2 or UCK1 or UCKL1

20. Uridine kinase (ITP:Uridine), EC 2.7.1.48
   Iinosine-5'-Triphosphate + Uridine -> H+ + Inosine-5'-Diphosphate + Uridine-5'-Monophosphate  (cytoplasm)
   Note: taken from adipocyte model

Genes: CAD, CTPS1, CTPS2, DHODH, DTYMK, FAM20B, FN3KRP, NOL9, FN3K, FGGY, UPRT, UMPS, NME1, NME2, RRM2B, TK2, PKM, UCK2, UCK1, UCKL1

Subsystem: Pyrimidine synthesis